Lipopolysaccharide Biosynthesis / Recycling in Escherichia coli (genome 562.28744)
Subsystem of BiGGr 562_28744, a genome-scale metabolic model of Escherichia coli (genome 562.28744). It holds 72 reactions and 46 genes.
The model file names no subsystems; reactions are grouped by the subsystem or pathway that their identifiers have in BiGG, VMH, KEGG or MetaCyc, so a group may be only a fragment of its pathway.

reaction | equation | compartment | EC | gene rule | PMID
sedoheptulose 7-phosphate isomerase | sedoheptulose 7-phosphate(2-) -> D-glycero-D-manno-heptose 7-phosphate(2-) | cytosol | 5.3.1.28 | BEBKPJDD_04092 | -
D-glycero-D-manno-heptose 7-phosphate kinase | ATP(4-) + D-glycero-D-manno-heptose 7-phosphate(2-) -> ADP(3-) + D-glycero-beta-D-manno-heptose 1,7-bisphosphate(4-) + hydron | cytosol | - | BEBKPJDD_00408 | -
D-glycero-D-manno-heptose 1,7-bisphosphate phosphatase | D-glycero-beta-D-manno-heptose 1,7-bisphosphate(4-) + H2O -> D-glycero-beta-D-manno-heptose 1-phosphate(2-) + phosphate | cytosol | - | BEBKPJDD_04139 | -
D-glycero-D-manno-hepose 1-phosphate adenyltransferase | ATP(4-) + D-glycero-beta-D-manno-heptose 1-phosphate(2-) + hydron -> ADP-D-glycero-beta-D-manno-heptose(2-) + diphosphate(3-) | cytosol | 2.7.7.70 | BEBKPJDD_00408 | -
ADP-D-glycero-D-manno-heptose epimerase | ADP-D-glycero-beta-D-manno-heptose(2-) -> ADP-L-glycero-beta-D-manno-heptose(2-) | cytosol | 5.1.3.20 | BEBKPJDD_05202 | -
heptosyltransferase I (LPS core synthesis) | ADP-L-glycero-beta-D-manno-heptose(2-) + (Kdo)2-lipid A(6-) (E. coli) -> ADP(3-) + hydron + heptosyl-(KDO)2-lipid A(6-) | cytosol | 2.4 | BEBKPJDD_05200 | -
Heptosyltransferase II (LPS core synthesis) | ADP-L-glycero-beta-D-manno-heptose(2-) + heptosyl-(KDO)2-lipid A(6-) -> Heptosyl-heptosyl-kdo2-lipidA + ADP(3-) + hydron | cytosol | - | BEBKPJDD_05201 | -
LPS heptose kinase I (LPS core synthesis) | Heptosyl-heptosyl-kdo2-lipidA + ATP(4-) -> Phospho-heptosyl-heptosyl-kdo2-lipidA + ADP(3-) + hydron | cytosol | - | BEBKPJDD_05194 | -
Heptosyltransferase III (LPS core synthesis) | Phospho-heptosyl-heptosyl-kdo2-lipidA + ADP-L-glycero-beta-D-manno-heptose(2-) -> Heptosyl-phospho-heptosyl-heptosyl-kdo2-lipidA + ADP(3-) + hydron | cytosol | - | BEBKPJDD_05192 | -
LPS heptose kinase II (LPS core synthesis) | Heptosyl-phospho-heptosyl-heptosyl-kdo2-lipidA + ATP(4-) -> Phospho-heptosyl-phospho-heptosyl-heptosyl-kdo2-lipidA + ADP(3-) + hydron | cytosol | - | GAP | -
3-deoxy-D-manno-octulosonic acid transferase III (LPS core biosynthesis) | Phospho-heptosyl-phospho-heptosyl-heptosyl-kdo2-lipidA + CMP-3-deoxy-beta-D-manno-octulosonate(2-) -> Kdo-phospho-heptosyl-phospho-heptosyl-heptosyl-kdo2-lipidA + cytidine 5'-monophosphate(2-) + hydron | cytosol | - | GAP | -
Rhamnosyltransferase I (LPS core biosynthesis) | Kdo-phospho-heptosyl-phospho-heptosyl-heptosyl-kdo2-lipidA + dTDP-6-deoxy-beta-L-mannose(2-) -> Inner core oligosaccharide lipid A (E coli) + dTDP(3-) + hydron | cytosol | - | GAP | -
Glucosyltransferase I (LPS core synthesis) | Inner core oligosaccharide lipid A (E coli) + UDP-alpha-D-glucose(2-) -> Glucosyl-inner core oligosaccharide lipid A + hydron + UDP(3-) | cytosol | - | BEBKPJDD_05193 | -
Galactosyltransferase I (LPS core synthesis) | Glucosyl-inner core oligosaccharide lipid A + UDP-alpha-D-glucose(2-) -> Galactosyl-glucosyl-inner core oligosaccharide lipid A + hydron + UDP(3-) | cytosol | - | GAP | -
Glucosyltransferase II (LPS core synthesis) | Galactosyl-glucosyl-inner core oligosaccharide lipid A + UDP-alpha-D-glucose(2-) -> Glucosyl-galactosyl-glucosyl-inner core oligosaccharide lipid A + hydron + UDP(3-) | cytosol | - | GAP | -
Glucosyltransferase III (LPS core synthesis) | Glucosyl-galactosyl-glucosyl-inner core oligosaccharide lipid A + UDP-alpha-D-glucose(2-) -> Glucosyl-glucosyl-galactosyl-glucosyl-inner core oligosaccharide lipid A + hydron + UDP(3-) | cytosol | - | GAP | -
Heptosyltransferase IV (LPS core synthesis) | Glucosyl-glucosyl-galactosyl-glucosyl-inner core oligosaccharide lipid A + ADP-L-glycero-beta-D-manno-heptose(2-) -> Core oligosaccharide lipid A + ADP(3-) + hydron | cytosol | - | GAP | -
Core oligosaccharide lipid A transport via ABC system (periplasm) | Core oligosaccharide lipid A [cytosol] + ATP(4-) [cytosol] + H2O [cytosol] -> Core oligosaccharide lipid A [periplasm] + ADP(3-) [cytosol] + hydron [cytosol] + phosphate [cytosol] | several | - | BEBKPJDD_03367 | -
4-amino-4-deoxy-L-arabinotransferase (LPS lipid A modification, periplasmic face of membrane)) | Core oligosaccharide lipid A + Undecaprenyl phosphate-4-amino-4-deoxy-L-arabinose -> 4-Amino-4-deoxy-L-arabinose modified core oligosaccharide lipid A + ditrans,polycis-undecaprenyl phosphate(2-) | periplasm | - | BEBKPJDD_01543 | -
Arabinose modified core oligosaccharide lipid A transport via ABC system (periplasm to extracellular) | 4-Amino-4-deoxy-L-arabinose modified core oligosaccharide lipid A [periplasm] + ATP(4-) [cytosol] + H2O [cytosol] -> 4-Amino-4-deoxy-L-arabinose modified core oligosaccharide lipid A [extracellular space] + ADP(3-) [cytosol] + hydron [cytosol] + phosphate [cytosol] | several | - | BEBKPJDD_04458 and BEBKPJDD_04459 and BEBKPJDD_00246 and BEBKPJDD_00244 and BEBKPJDD_00245 and BEBKPJDD_04281 and BEBKPJDD_03688 | -
undecaprenyl phosphate transport (cytoplasm to periplasm) | ditrans,polycis-undecaprenyl phosphate(2-) [periplasm] -> ditrans,polycis-undecaprenyl phosphate(2-) [cytosol] | several | - | - | -
Undecaprenyl phosphate-L-Ara4FN transferase | ditrans,polycis-undecaprenyl phosphate(2-) + UDP-4-deoxy-4-formamido-beta-L-arabinopyranose(2-) -> Undecaprenyl phosphate-4-amino-4-formyl-L-arabinose + UDP(3-) | cytosol | - | BEBKPJDD_01547 | -
Undecaprenyl phosphate-L-Ara4FN formylase | Undecaprenyl phosphate-4-amino-4-formyl-L-arabinose + H2O -> Undecaprenyl phosphate-4-amino-4-deoxy-L-arabinose + formate | cytosol | - | BEBKPJDD_01544 | -
Transport (cytoplasm to periplasm) | Undecaprenyl phosphate-4-amino-4-deoxy-L-arabinose [cytosol] -> Undecaprenyl phosphate-4-amino-4-deoxy-L-arabinose [periplasm] | several | - | BEBKPJDD_01541 and BEBKPJDD_01542 | -
Lipid A core kinase (periplasm) | Core oligosaccharide lipid A + ditrans,polycis-undecaprenyl diphosphate(3-) -> Core oligosaccharide lipid A diphosphate + ditrans,polycis-undecaprenyl phosphate(2-) | periplasm | - | BEBKPJDD_01649 | -
Core oligosaccharide lipid A diphosphate transport via ABC system (periplasm to extracellular) | Core oligosaccharide lipid A diphosphate [periplasm] + ATP(4-) [cytosol] + H2O [cytosol] -> Core oligosaccharide lipid A diphosphate [extracellular space] + ADP(3-) [cytosol] + hydron [cytosol] + phosphate [cytosol] | several | - | BEBKPJDD_04458 and BEBKPJDD_04459 and BEBKPJDD_00246 and BEBKPJDD_00244 and BEBKPJDD_00245 and BEBKPJDD_04281 and BEBKPJDD_03688 | -
Core oligosaccharide lipid A transport via ABC system (periplasm to extracellular) | Core oligosaccharide lipid A [periplasm] + ATP(4-) [cytosol] + H2O [cytosol] -> Core oligosaccharide lipid A [extracellular space] + ADP(3-) [cytosol] + hydron [cytosol] + phosphate [cytosol] | several | - | BEBKPJDD_03688 and BEBKPJDD_00245 and BEBKPJDD_04458 and BEBKPJDD_00244 and BEBKPJDD_00246 and BEBKPJDD_04281 and BEBKPJDD_04459 | -
Core oligosaccharide lipid A:hexadecanoate transferase (n-C16:0) (extracellular membrane) | Core oligosaccharide lipid A + hydron + hexadecanoate -> Hepta-acylated core oligosaccharide lipid A (E. coli) + H2O | extracellular space | - | BEBKPJDD_03706 | -
O16 anitgen (x4) ligase (periplasm) | Core oligosaccharide lipid A + (O16 antigen)x4 undecaprenyl diphosphate -> (O16 antigen)x4 core oligosaccharide lipid A + hydron + ditrans,polycis-undecaprenyl diphosphate(3-) | periplasm | - | GAP | -
O16 antigen (x4) core oligosaccharide lipid A transport via ABC system (periplasm to extracellular) | (O16 antigen)x4 core oligosaccharide lipid A [periplasm] + ATP(4-) [cytosol] + H2O [cytosol] -> (O16 antigen)x4 core oligosaccharide lipid A [extracellular space] + ADP(3-) [cytosol] + hydron [cytosol] + phosphate [cytosol] | several | - | BEBKPJDD_04458 and BEBKPJDD_04459 and BEBKPJDD_00246 and BEBKPJDD_00244 and BEBKPJDD_00245 and BEBKPJDD_04281 and BEBKPJDD_03688 | -
Enterobacterial common antigen (x4) O-antigen ligase (periplasm) | Core oligosaccharide lipid A + (enterobacterial common antigen)x4 undecaprenyl-diphosphate -> (enterobacterial common antigen)x4 core oligosaccharide lipid A + hydron + ditrans,polycis-undecaprenyl diphosphate(3-) | periplasm | - | GAP | -
Enterobacterial common antigen (x4) core oligosaccharide lipid A transport via ABC system (periplasm to extracellular) | (enterobacterial common antigen)x4 core oligosaccharide lipid A [periplasm] + ATP(4-) [cytosol] + H2O [cytosol] -> (enterobacterial common antigen)x4 core oligosaccharide lipid A [extracellular space] + ADP(3-) [cytosol] + hydron [cytosol] + phosphate [cytosol] | several | - | BEBKPJDD_04458 and BEBKPJDD_04459 and BEBKPJDD_00246 and BEBKPJDD_00244 and BEBKPJDD_00245 and BEBKPJDD_04281 and BEBKPJDD_03688 | -
3-deoxy -D-manno-octulosonic -acid 8-phosphate synthase | aldehydo-D-arabinose 5-phosphate(2-) + H2O + phosphonatoenolpyruvate -> 3-deoxy-alpha-D-manno-2-octulosonate-8-phosphate(3-) + phosphate | cytosol | 2.5.1.55 | BEBKPJDD_02905 | -
3-deoxy-manno-octulosonate-8-phosphatase | H2O + 3-deoxy-alpha-D-manno-2-octulosonate-8-phosphate(3-) -> 3-deoxy-alpha-D-manno-oct-2-ulosonate + phosphate | cytosol | 3.1.3.45 | BEBKPJDD_00247 | -
3-deoxy-manno-octulosonate cytidylyltransferase | CTP(4-) + 3-deoxy-alpha-D-manno-oct-2-ulosonate -> CMP-3-deoxy-beta-D-manno-octulosonate(2-) + diphosphate(3-) | cytosol | 2.7.7.38 | BEBKPJDD_03363 | -
3-deoxy-D-manno-octulosonic acid transferase | CMP-3-deoxy-beta-D-manno-octulosonate(2-) + lipid IVA(4-) -> cytidine 5'-monophosphate(2-) + hydron + (KDO)-lipid IVA(5-) | cytosol | 2.4.99.12 | BEBKPJDD_05191 | -
3-deoxy-D-manno-octulosonic acid transferase | CMP-3-deoxy-beta-D-manno-octulosonate(2-) + (KDO)-lipid IVA(5-) -> cytidine 5'-monophosphate(2-) + hydron + (KDO)2-lipid IVA(6-) | cytosol | 2.4.99.13 | BEBKPJDD_05191 | -
Endotoxin Synthesis (lauroyl transferase) | Dodecanoyl-ACP (n-C12:0ACP) + (KDO)2-lipid IVA(6-) -> Acyl carrier protein + KDO(2)-lipid IV(A) with laurate | cytosol | - | BEBKPJDD_03107 | -
UDP-N-acetylglucosamine acyltransferase | (R)-3-Hydroxytetradecanoyl-[acyl-carrier protein] + UDP-N-acetyl-alpha-D-glucosamine(2-) <-> Acyl carrier protein + UDP-3-O-[(3R)-3-hydroxytetradecanoyl]-N-acetylglucosamine(2-) | cytosol | - | BEBKPJDD_03068 and BEBKPJDD_04159 | -
UDP-3-O-acetylglucosamine deacetylase | H2O + UDP-3-O-[(3R)-3-hydroxytetradecanoyl]-N-acetylglucosamine(2-) -> acetate + UDP-3-O-[(3R)-3-hydroxytetradecanoyl]-alpha-D-glucosamine(1-) | cytosol | 3.5.1.108 | BEBKPJDD_04242 | -
UDP-3-O-(3-hydroxymyristoyl)glucosamine acyltransferase | (R)-3-Hydroxytetradecanoyl-[acyl-carrier protein] + UDP-3-O-[(3R)-3-hydroxytetradecanoyl]-alpha-D-glucosamine(1-) -> Acyl carrier protein + UDP-2,3-bis(3-hydroxytetradecanoyl)glucosamine + hydron | cytosol | - | BEBKPJDD_04161 | -
UDP-sugar hydrolase | UDP-2,3-bis(3-hydroxytetradecanoyl)glucosamine + H2O -> 2 hydron + lipid X(2-) + uridine 5'-monophosphate(2-) | cytosol | - | BEBKPJDD_03806 | -
Lipid A disaccaride synthase | UDP-2,3-bis(3-hydroxytetradecanoyl)glucosamine + lipid X(2-) -> hydron + 2,3,2',3'-tetrakis(3-hydroxytetradecanoyl)-alpha-D-glucosaminyl-1,6-beta-D-glucosamine 1-phosphate(2-) + UDP(3-) | cytosol | - | BEBKPJDD_04158 | -
Tetraacyldisaccharide 4'kinase | ATP(4-) + 2,3,2',3'-tetrakis(3-hydroxytetradecanoyl)-alpha-D-glucosaminyl-1,6-beta-D-glucosamine 1-phosphate(2-) -> ADP(3-) + hydron + lipid IVA(4-) | cytosol | 2.7.1.130 | BEBKPJDD_03366 | -
Endotoxin Synthesis (myristoyl transferase) | KDO(2)-lipid IV(A) with laurate + Myristoyl-ACP (n-C14:0ACP) -> Acyl carrier protein + (Kdo)2-lipid A(6-) (E. coli) | cytosol | - | BEBKPJDD_02035 | -
lipid A transport via ABC system (periplasm) | ATP(4-) [cytosol] + H2O [cytosol] + (Kdo)2-lipid A(6-) (E. coli) [cytosol] -> ADP(3-) [cytosol] + hydron [cytosol] + (Kdo)2-lipid A(6-) (E. coli) [periplasm] + phosphate [cytosol] | several | - | BEBKPJDD_03367 | -
Phosphoethanolamine transferase (c-C16:1) | Phosphatidylethanolamine (dihexadec-9enoyl, n-C16:1) + (Kdo)2-lipid A(6-) (E. coli) -> 1,2-di-palmitoleoyl-2-sn-glycerol + Phosphoethanolamine KDO(2)-lipid (A) | periplasm | - | BEBKPJDD_05286 | -
Phosphoethanolamine lipid A transport via ABC system (periplasm to extracellular) | Phosphoethanolamine KDO(2)-lipid (A) [periplasm] + ATP(4-) [cytosol] + H2O [cytosol] -> Phosphoethanolamine KDO(2)-lipid (A) [extracellular space] + ADP(3-) [cytosol] + hydron [cytosol] + phosphate [cytosol] | several | - | BEBKPJDD_04458 and BEBKPJDD_04459 and BEBKPJDD_00246 and BEBKPJDD_00244 and BEBKPJDD_00245 and BEBKPJDD_04281 and BEBKPJDD_03688 | -
lipid A transport via ABC system (periplasm to extracellular) | ATP(4-) [cytosol] + H2O [cytosol] + (Kdo)2-lipid A(6-) (E. coli) [periplasm] -> ADP(3-) [cytosol] + hydron [cytosol] + (Kdo)2-lipid A(6-) (E. coli) [extracellular space] + phosphate [cytosol] | several | - | BEBKPJDD_04458 and BEBKPJDD_04459 and BEBKPJDD_00246 and BEBKPJDD_00244 and BEBKPJDD_00245 and BEBKPJDD_04281 and BEBKPJDD_03688 | -
Lipid A:hexadecanoate transferase (n-C16:0) (extracellular membrane) | hydron + hexadecanoate + (Kdo)2-lipid A(6-) (E. coli) -> Hepta-acylated KDO(2)-lipid (A) + H2O | extracellular space | - | BEBKPJDD_03706 | -
Phosphoethanolamine transferase (c-C16:1) | Phosphatidylethanolamine (dioctadec-11-enoyl, n-C18:1) + (Kdo)2-lipid A(6-) (E. coli) -> 1,2-di-[(11Z)-octadecenoyl]glycerol + Phosphoethanolamine KDO(2)-lipid (A) | periplasm | - | BEBKPJDD_05286 | -
Endotoxin Synthesis (palmitoleoyl ACP) | Cis-hexadec-9-enoyl-[acyl-carrier protein] (n-C16:1) + (KDO)2-lipid IVA(6-) -> Acyl carrier protein + KDO(2)-lipid IV(A) with palmitoleoyl | cytosol | - | BEBKPJDD_01301 | -
Endotoxin Synthesis (myristoyl transferase) | KDO(2)-lipid IV(A) with palmitoleoyl + Myristoyl-ACP (n-C14:0ACP) -> Acyl carrier protein + Cold adapted KDO(2)-lipid (A) | cytosol | - | BEBKPJDD_02035 | -
Lipid (cold) A transport via ABC system (periplasm) | Cold adapted KDO(2)-lipid (A) [cytosol] + ATP(4-) [cytosol] + H2O [cytosol] -> Cold adapted KDO(2)-lipid (A) [periplasm] + ADP(3-) [cytosol] + hydron [cytosol] + phosphate [cytosol] | several | - | BEBKPJDD_03367 | -
Cold lipid A transport via ABC system (periplasm to extracellular) | Cold adapted KDO(2)-lipid (A) [periplasm] + ATP(4-) [cytosol] + H2O [cytosol] -> Cold adapted KDO(2)-lipid (A) [extracellular space] + ADP(3-) [cytosol] + hydron [cytosol] + phosphate [cytosol] | several | - | BEBKPJDD_04458 and BEBKPJDD_04459 and BEBKPJDD_00246 and BEBKPJDD_00244 and BEBKPJDD_00245 and BEBKPJDD_04281 and BEBKPJDD_03688 | -
enterobacterial common antigen transferase (flippase, cytoplasm to periplasm) | alpha-D-FucNAc4-(1->4)-beta-D-ManNAcA-(1->4)-D-GlcNAc-undecaprenyl diphosphate(3-) [cytosol] -> alpha-D-FucNAc4-(1->4)-beta-D-ManNAcA-(1->4)-D-GlcNAc-undecaprenyl diphosphate(3-) [periplasm] | several | - | BEBKPJDD_05024 | -
Enterobacterial common antigen polymerase (periplasm) | 2 alpha-D-FucNAc4-(1->4)-beta-D-ManNAcA-(1->4)-D-GlcNAc-undecaprenyl diphosphate(3-) -> (enterobacterial common antigen)x2 undecaprenyl-diphosphate + hydron + ditrans,polycis-undecaprenyl diphosphate(3-) | periplasm | - | BEBKPJDD_05031 and BEBKPJDD_05022 | -
Enterobacterial common antigen polymerase (periplasm) | (enterobacterial common antigen)x2 undecaprenyl-diphosphate + alpha-D-FucNAc4-(1->4)-beta-D-ManNAcA-(1->4)-D-GlcNAc-undecaprenyl diphosphate(3-) -> (enterobacterial common antigen)x3 undecaprenyl-diphosphate + hydron + ditrans,polycis-undecaprenyl diphosphate(3-) | periplasm | - | BEBKPJDD_05031 and BEBKPJDD_05022 | -
Enterobacterial common antigen polymerase (periplasm) | (enterobacterial common antigen)x3 undecaprenyl-diphosphate + alpha-D-FucNAc4-(1->4)-beta-D-ManNAcA-(1->4)-D-GlcNAc-undecaprenyl diphosphate(3-) -> (enterobacterial common antigen)x4 undecaprenyl-diphosphate + hydron + ditrans,polycis-undecaprenyl diphosphate(3-) | periplasm | - | BEBKPJDD_05031 and BEBKPJDD_05022 | -
UDP-glucuronate C-4'' decarboxylase | NAD(1-) + UDP-alpha-D-glucuronate(3-) -> CO2 + NADH(2-) + UDP-beta-L-threo-pentopyranos-4-ulose(2-) | cytosol | 1.1.1.305 | BEBKPJDD_01545 | -
UDP-4''-ketopentose:UDP-4-amino-4-deoxy-L-arabinose aminotransferase | L-glutamate(1-) + UDP-beta-L-threo-pentopyranos-4-ulose(2-) <-> 2-oxoglutarate(2-) + UDP-4-amino-4-deoxy-beta-L-arabinopyranose(1-) | cytosol | 2.6.1.87 | BEBKPJDD_01786 | -
UDP-L-Ara4N formyltransferase | (6R)-10-formyltetrahydrofolate(2-) + UDP-4-amino-4-deoxy-beta-L-arabinopyranose(1-) -> hydron + (6S)-5,6,7,8-tetrahydrofolate(2-) + UDP-4-deoxy-4-formamido-beta-L-arabinopyranose(2-) | cytosol | 2.1.2.13 | BEBKPJDD_01545 | -
KDO(2)-lipid IV A transport via ABC system (periplasm to extracellular) | ATP(4-) [cytosol] + H2O [cytosol] + (KDO)2-lipid IVA(6-) [periplasm] -> ADP(3-) [cytosol] + hydron [cytosol] + (KDO)2-lipid IVA(6-) [extracellular space] + phosphate [cytosol] | several | - | BEBKPJDD_04458 and BEBKPJDD_04459 and BEBKPJDD_00246 and BEBKPJDD_00244 and BEBKPJDD_00245 and BEBKPJDD_04281 and BEBKPJDD_03688 | -
3-hydroxybenzoyl-CoA thioesterase | 3-hydroxybenzoyl-CoA(4-) + H2O -> 3-hydroxybenzoic acid + coenzyme A(4-) | cytosol | - | BEBKPJDD_03733 | -
Rhamanosyl-N-acetylglucosamyl-undecaprenyl diphosphate O-acetyltransferase (LPS O16 antigen biosynthesis) | Rhamanosyl-N-acetylglucosamyl-undecaprenyl diphosphate + acetyl-CoA(4-) -> O-acetyl-rhamanosyl-N-acetylglucosamyl-undecaprenyl diphosphate + coenzyme A(4-) | cytosol | - | GAP | -
Glucosyltransferase I (LPS O16 antigen biosynthesis) | O-acetyl-rhamanosyl-N-acetylglucosamyl-undecaprenyl diphosphate + UDP-alpha-D-glucose(2-) -> Glucosyl-O-acetyl-rhamanosyl-N-acetylglucosamyl-undecaprenyl diphosphate + hydron + UDP(3-) | cytosol | - | GAP | -
Galactofuranosyltransferase (LPS O16 antigen biosynthesis) | Glucosyl-O-acetyl-rhamanosyl-N-acetylglucosamyl-undecaprenyl diphosphate + UDP-alpha-D-galactofuranose(2-) -> Galactofuranosyl-glucosyl-O-acetyl-rhamanosyl-N-acetylglucosamyl-undecaprenyl diphosphate + hydron + UDP(3-) | cytosol | - | GAP | -
Glucosyltransferase II (LPS O16 antigen biosynthesis) | Galactofuranosyl-glucosyl-O-acetyl-rhamanosyl-N-acetylglucosamyl-undecaprenyl diphosphate + UDP-alpha-D-glucose(2-) -> O16 antigen undecaprenyl diphosphate + hydron + UDP(3-) | cytosol | - | - | -
O16 antigen (flippase, cytoplasm to periplasm) | O16 antigen undecaprenyl diphosphate [cytosol] -> O16 antigen undecaprenyl diphosphate [periplasm] | several | - | GAP | -
O16 antigen polymerase (periplasm) | (O16 antigen)x2 undecaprenyl diphosphate + O16 antigen undecaprenyl diphosphate -> (O16 antigen)x3 undecaprenyl diphosphate + hydron + ditrans,polycis-undecaprenyl diphosphate(3-) | periplasm | - | GAP | -
O16 antigen polymerase (periplasm) | (O16 antigen)x3 undecaprenyl diphosphate + O16 antigen undecaprenyl diphosphate -> (O16 antigen)x4 undecaprenyl diphosphate + hydron + ditrans,polycis-undecaprenyl diphosphate(3-) | periplasm | - | GAP | -
O16 antigen polymerase (periplasm) | 2 O16 antigen undecaprenyl diphosphate -> (O16 antigen)x2 undecaprenyl diphosphate + hydron + ditrans,polycis-undecaprenyl diphosphate(3-) | periplasm | - | GAP | -

Genes: BEBKPJDD_05191, BEBKPJDD_03806, BEBKPJDD_04158, BEBKPJDD_03366, BEBKPJDD_03363, BEBKPJDD_03107, BEBKPJDD_02035, BEBKPJDD_01301, BEBKPJDD_04139, BEBKPJDD_04092, BEBKPJDD_05202, BEBKPJDD_00408, BEBKPJDD_02905, BEBKPJDD_00247, BEBKPJDD_04161, BEBKPJDD_04242, BEBKPJDD_03068, BEBKPJDD_04159, BEBKPJDD_03706, BEBKPJDD_05193, BEBKPJDD_03367, BEBKPJDD_05031, BEBKPJDD_05022, BEBKPJDD_01543, BEBKPJDD_05024, BEBKPJDD_01545, BEBKPJDD_01786, BEBKPJDD_01547, BEBKPJDD_01544, BEBKPJDD_01541, BEBKPJDD_01542, BEBKPJDD_05200, BEBKPJDD_05201, BEBKPJDD_05194, BEBKPJDD_05286, BEBKPJDD_04458, BEBKPJDD_04459, BEBKPJDD_00246, BEBKPJDD_00244, BEBKPJDD_00245, BEBKPJDD_04281, BEBKPJDD_03688, BEBKPJDD_01649, BEBKPJDD_03733, GAP, BEBKPJDD_05192